Terpenoid backbone biosynthesis in Bifidobacterium animalis lactis V9
Subsystem of AGORA 1.03 Bifidobacterium animalis lactis V9, a genome-scale metabolic model of Bifidobacterium animalis lactis V9. It holds 13 reactions and 7 genes.

1. 1-deoxy-D-xylulose 5-phosphate synthase (DXPS), EC 2.2.1.7
   Glyceraldehyde 3-phosphate + H+ + pyruvate -> CO2 + 1-deoxy-D-xylulose 5-phosphate  (cytosol)
   Genes: 573236.5.peg.605

2. 1-deoxy-D-xylulose reductoisomerase, reversible (DXPRIr)
   1-deoxy-D-xylulose 5-phosphate + H+ + NADPH <-> 2-C-methyl-D-erythritol 4-phosphate + NADP+  (cytosol)
   Genes: 573236.5.peg.1266

3. 2-C-methyl-D-erythritol 4-phosphate cytidylyltransferase (MEPCT), EC 2.7.7.60
   2-C-methyl-D-erythritol 4-phosphate + CTP + H+ -> 4-(cytidine 5-diphospho)-2-C-methyl-D-erythritol + Diphosphate  (cytosol)
   Genes: 573236.5.peg.348

4. 4-(cytidine 5-diphospho)-2-C-methyl-D-erythritol kinase (CDPMEK), EC 2.7.1.148
   4-(cytidine 5-diphospho)-2-C-methyl-D-erythritol + ATP -> 2-phospho-4-(cytidine 5-diphospho)-2-C-methyl-D-erythritol + ADP + H+  (cytosol)
   Genes: 573236.5.peg.1616

5. 2-C-methyl-D-erythritol 2,4-cyclodiphosphate synthase (MECDPS), EC 4.6.1.12
   2-phospho-4-(cytidine 5-diphospho)-2-C-methyl-D-erythritol -> 2-C-methyl-D-erythritol 2,4-cyclodiphosphate + CMP  (cytosol)
   Genes: 573236.5.peg.1002

6. 2C-methyl-D-erythritol 2,4 cyclodiphosphate dehydratase (MECDPDH2)
   2-C-methyl-D-erythritol 2,4-cyclodiphosphate + NADH -> 1-hydroxy-2-methyl-2-(E)-butenyl 4-diphosphate + H2O + NAD+  (cytosol)
   Genes: 573236.5.peg.1265

7. 1-hydroxy-2-methyl-2-(E)-butenyl 4-diphosphate reductase (dmpp) (DMPPS), EC 1.17.1.2
   1-hydroxy-2-methyl-2-(E)-butenyl 4-diphosphate + H+ + NADH -> Dimethylallyl diphosphate + H2O + NAD+  (cytosol)
   Genes: 573236.5.peg.1176

8. 4-hydroxy-3-methylbut-2-enyl diphosphate reductase (NADP), reversible (DMPPS2r)
   1-hydroxy-2-methyl-2-(E)-butenyl 4-diphosphate + H+ + NADPH <-> Dimethylallyl diphosphate + H2O + NADP+  (cytosol)
   Genes: 573236.5.peg.1176

9. 1-hydroxy-2-methyl-2-(E)-butenyl 4-diphosphate reductase (ipdp) (IPDPS), EC 1.17.1.2
   1-hydroxy-2-methyl-2-(E)-butenyl 4-diphosphate + H+ + NADH -> H2O + Isopentenyl diphosphate + NAD+  (cytosol)
   Genes: 573236.5.peg.1176

10. all-trans-Heptaprenyltransferase (HETT)
   all-trans-Heptaprenyl diphosphate + Isopentenyl diphosphate -> all-trans-Octaprenyl diphosphate + Diphosphate  (cytosol)

11. trans-hexaprenyltranstransferase (HEXTT), EC 2.5.1.-
   all-trans-Hexaprenyl diphosphate + Isopentenyl diphosphate -> all-trans-Heptaprenyl diphosphate + Diphosphate  (cytosol)

12. Hexaprenyl-pyrophosphate-synthase (IPFPHS)
   Farnesyl diphosphate + 3 Isopentenyl diphosphate -> all-trans-Hexaprenyl diphosphate + 3 Diphosphate  (cytosol)

13. isopentenyl-diphosphateNAD(P)+ oxidoreductase (IPDPS2)
   1-hydroxy-2-methyl-2-(E)-butenyl 4-diphosphate + H+ + NADPH -> H2O + Isopentenyl diphosphate + NADP+  (cytosol)
   Genes: 573236.5.peg.1176

Genes: 573236.5.peg.1616, 573236.5.peg.1176, 573236.5.peg.1266, 573236.5.peg.605, 573236.5.peg.1265, 573236.5.peg.1002, 573236.5.peg.348